One subsystem of PS_utrecht_gapfilled_RCH2-sucrose (NJPBioInfoProjects/bf768_final_project_psimiae_database), a genome-scale metabolic model of an organism or community that the file does not name: 7 reactions.
The model file names no subsystems; reactions are grouped by the subsystem or pathway that their identifiers have in BiGG, VMH, KEGG or MetaCyc, so a group may be only a fragment of its pathway.

- D-Erythrose4-phosphate + D-fructose-6-phosphate → Sedoheptulose7-phosphate + Glyceraldehyde3-phosphate in the cytosol. sedoheptulose-7-phosphate:D-glyceraldehyde-3-phosphate glyceronetransferase (EC 2.2.1.2), no gene assigned.
- Acetaldehyde + Glyceraldehyde3-phosphate → deoxyribose-5-phosphate in the cytosol. 2-deoxy-D-ribose-5-phosphate acetaldehyde-lyase (D-glyceraldehyde-3-phosphate-forming) (EC 4.1.2.4), no gene assigned.
- deoxyribose-5-phosphate → deoxyribose-1-phosphate in the cytosol. 2-Deoxy-D-ribose 1-phosphate 1,5-phosphomutase (EC 5.4.2.7), no gene assigned.
- Sedoheptulose7-phosphate + Glyceraldehyde3-phosphate → D-Xylulose5-phosphate + ribose-5-phosphate in the cytosol. Sedoheptulose-7-phosphate:D-glyceraldehyde-3-phosphate glycolaldehyde transferase (EC 2.2.1.1), no gene assigned.
- D-Xylulose5-phosphate → D-Ribulose5-phosphate in the cytosol. D-Ribulose-5-phosphate 3-epimerase (EC 5.1.3.1), no gene assigned.
- D-Ribulose5-phosphate → ribose-5-phosphate in the cytosol. D-ribose-5-phosphate aldose-ketose-isomerase (EC 5.3.1.6), no gene assigned.
- Ribose 1,5-bisphosphate + ATP → PRPP + H+ + ADP in the cytosol. ATP:ribose-1,5-bisphosphate phosphotransferase (EC 2.7.4.23), no gene assigned.

Subsystem: Pentose phosphate pathway